Transport of unknown mechanism in an organism or community that the file does not name
Subsystem of P2_E9 (Mvgnu/glyclact), a genome-scale metabolic model of an organism or community that the file does not name. It holds 5 reactions.
The model file names no subsystems; reactions are grouped by the subsystem or pathway that their identifiers have in BiGG, VMH, KEGG or MetaCyc, so a group may be only a fragment of its pathway.

reaction | equation | compartment | EC | gene rule | PMID
DH23t | 2,3-Dihydroxybenzoate [cytosol] + H+ [cytosol] -> 2,3-dihydroxybenzoate [extracellular space] | several | - | - | -
Boundary reactions, extracellular space, leaves the system: Acetamide; 2-Aminoethylphosphonate.
Boundary reactions, cytosol, both ways: Biotin.
Boundary reactions, extracellular space, both ways: Thiamin.